One subsystem of AGORA2 Streptococcus pyogenes A20, a genome-scale metabolic model of Streptococcus pyogenes A20, version 2.01: 3 reactions and 3 genes.

- D-Fructose 1-phosphate ⇌ Dihydroxyacetone phosphate + D-Glyceraldehyde in the cytosol. D-Fructose 1-Phosphate D-Glyceraldehyde-3-Phosphate-Lyase (EC 4.1.2.13), encoded by A20_RS07940.
- ATP + D-Fructose → ADP + D-Fructose 6-phosphate + H+ in the cytosol. Hexokinase (D-Fructose:ATP) (EC 2.7.1.1, 2.7.1.4), encoded by A20_RS07615.
- D-Mannose 6-phosphate ⇌ D-Fructose 6-phosphate in the cytosol. Mannose-6-Phosphate Isomerase (EC 5.3.1.8), encoded by A20_RS07610.

Genes: A20_RS07940, A20_RS07615, A20_RS07610

Subsystem: Fructose and mannose metabolism